Cationic antimicrobial peptide (CAMP) resistance - Ehrlichia chaffeensis Arkansas
KEGG pathway ech01503
Organism: Ehrlichia chaffeensis Arkansas (Prokaryotes > Bacteria > Alphaproteobacteria > Ehrlichia)
Derived from the reference map by orthology, which does not show that the pathway is active here.
Class: Human Diseases > Drug resistance: antimicrobial

[Genes]
  ECH_1052: serine protease, DO\/DeqQ family [K04771; EC 3.4.21.107]
  ECH_1020: putative outer membrane protein TolC [K12340]
